One subsystem of v4.1.2 (Halion1/dFBA-Y.lipo), a genome-scale metabolic model of Yarrowia lipolytica: 16 reactions and 35 genes.

1. O-acetylhomoserine (thiol)-lyase, EC 2.5.1.47, 2.5.1.49
   methanethiol + O-acetyl-L-homoserine -> acetate + H+ + L-methionine  (cytoplasm)
   Genes: YALI0D25168g
   Evidence: PMID 15042590
   KEGG R00651
   Note: Reaction included due to orthology and bidirectional BLAST with S. cerevisiae gene, added by getModelFromHomology

2. sulfate adenylyltransferase, EC 2.7.7.4
   ATP + H+ + sulphate -> 5'-adenylyl sulfate + diphosphate  (cytoplasm)
   Genes: YALI0B08184g
   Evidence: PMID 197388
   KEGG R00529
   Note: Reaction included due to orthology and bidirectional BLAST with S. cerevisiae gene, added by getModelFromHomology

3. adenylyl-sulfate kinase, EC 2.7.1.25
   5'-adenylyl sulfate + ATP -> 3'-phospho-5'-adenylyl sulfate + ADP + H+  (cytoplasm)
   Genes: YALI0E00418g
   Evidence: PMID 1654509
   KEGG R00509
   Note: Reaction included due to orthology with S. cerevisiae gene, added by getModelFromHomology

4. phosphoadenylyl-sulfate reductase (thioredoxin), EC 1.8.4.8
   3'-phospho-5'-adenylyl sulfate + TRX1 -> adenosine 3',5'-bismonophosphate + 2 H+ + sulphite + TRX1 disulphide  (cytoplasm)
   Genes: YALI0E31647g and YALI0B08140g
   Evidence: PMID 2203779
   Note: Reaction included due to orthology and bidirectional BLAST with S. cerevisiae gene, added by getModelFromHomology, manual curated grRules

5. 3',5'-bisphosphate nucleotidase, EC 3.1.3.7
   adenosine 3',5'-bismonophosphate + H2O -> AMP + phosphate  (cytoplasm)
   Genes: YALI0F27665g
   Evidence: PMID 7809627
   KEGG R00188
   Note: Reaction included due to orthology and bidirectional BLAST with S. cerevisiae gene, added by getModelFromHomology

6. sulfite reductase (NADPH2), EC 1.8.1.2
   5 H+ + 3 NADPH + sulphite -> 3 H2O + hydrogen sulfide + 3 NADP(+)  (cytoplasm)
   Genes: YALI0E16368g and YALI0D11176g
   Note: Reaction included due to bidirectional BLAST with S. cerevisiae gene, added by getModelFromHomology

7. cysteine synthase, EC 2.5.1.47, 2.5.1.49
   hydrogen sulfide + O-acetyl-L-serine -> acetate + H+ + L-cysteine  (cytoplasm)
   Genes: YALI0D25168g
   Evidence: PMID 21623372, 7765825
   KEGG R00897
   Note: Reaction included due to orthology and bidirectional BLAST with S. cerevisiae gene, added by getModelFromHomology

8. cystathionine gamma-synthase, EC 2.5.1.48
   L-cysteine + O-acetyl-L-homoserine -> acetate + H+ + L-cystathionine  (cytoplasm)
   Genes: YALI0D17402g
   Evidence: PMID 10821189
   KEGG R03217
   Note: Reaction included due to orthology and bidirectional BLAST with S. cerevisiae gene, added by getModelFromHomology

9. O-acetylhomoserine (thiol)-lyase, EC 2.5.1.47, 2.5.1.49
   hydrogen sulfide + O-acetyl-L-homoserine -> acetate + H+ + L-homocysteine  (cytoplasm)
   Genes: YALI0D25168g
   Evidence: PMID 15042590
   KEGG R01287
   Note: Reaction included due to orthology and bidirectional BLAST with S. cerevisiae gene, added by getModelFromHomology

10. 3'-Phospho-5'-adenylyl sulfate 3'-phosphohydrolase, EC 3.1.3.7
   3'-phospho-5'-adenylyl sulfate + H2O -> 5'-adenylyl sulfate + phosphate  (cytoplasm)
   Genes: YALI0F27665g
   Note: Reaction included from KEGG

11. (R)-lactate:ferricytochrome-c 2-oxidoreductase, EC 1.1.2.4, 1.1.99.-
   (R)-lactate [cytoplasm] + 2 ferricytochrome c [mitochondrion] -> 2 ferrocytochrome c [mitochondrion] + pyruvate [cytoplasm]
   Genes: (YALI0C06446g and YALI0D09273g) or (YALI0E03212g and YALI0D09273g)
   KEGG R00197
   Note: Reaction included due to orthology and bidirectional BLAST with S. cerevisiae gene, added by getModelFromHomology, manual curated grRules

12. ferrocytochrome-c:hydrogen-peroxide oxidoreductase, EC 1.11.1.5
   2 ferrocytochrome c + hydrogen peroxide -> 2 ferricytochrome c + 2 H2O  (mitochondrion)
   Genes: YALI0D09273g and YALI0F20504g
   KEGG R00017
   Note: Reaction included due to orthology and bidirectional BLAST with S. cerevisiae gene, added by getModelFromHomology, manual curated grRules

13. (R)-lactate:ferricytochrome-c 2-oxidoreductase, EC 1.1.2.4, 1.1.99.-
   (R)-lactate + 2 ferricytochrome c -> 2 ferrocytochrome c + pyruvate  (mitochondrion)
   Genes: (YALI0C06446g and YALI0D09273g) or (YALI0E03212g and YALI0D09273g)
   KEGG R00197
   Note: Reaction included due to orthology and bidirectional BLAST with S. cerevisiae gene, added by getModelFromHomology, manual curated grRules

14. ferrocytochrome-c:oxygen oxidoreductase, EC 1.9.3.1
   ferrocytochrome c [mitochondrion] + 1.266 H+ [mitochondrion] + 0.25 oxygen [mitochondrion] -> ferricytochrome c [mitochondrion] + 0.633 H+ [cytoplasm] + 0.5 H2O [mitochondrion]
   Genes: YALI0D18568g and NP_075438 and NP_075434 and YALI0F04114g and YALI0E19723g and YALI0F03201g and YALI0E10144g and YALI0E16709g and YALI0F04103g and YALI0E12628g and YALI0D09273g and YALI0F03567g
   Evidence: PMID 21964735
   KEGG R00081
   Note: Reaction included due to orthology and bidirectional BLAST with S. cerevisiae gene, added by getModelFromHomology, manual curated grRules

15. (S)-lactate:ferricytochrome-c 2-oxidoreductase, EC 1.1.2.3
   (S)-lactate [cytoplasm] + 2 ferricytochrome c [mitochondrion] -> 2 ferrocytochrome c [mitochondrion] + pyruvate [cytoplasm]
   Genes: YALI0E21307g and YALI0D09273g
   KEGG R00196
   Note: Reaction included due to orthology and bidirectional BLAST with S. cerevisiae gene, added by getModelFromHomology, manual curated grRules

16. ubiquinol:ferricytochrome c reductase, EC 1.10.2.2
   2 ferricytochrome c [mitochondrion] + 1.266 H+ [mitochondrion] + ubiquinol-6 [mitochondrion] -> 2 ferrocytochrome c [mitochondrion] + 2.532 H+ [cytoplasm] + ubiquinone-6 [mitochondrion]
   Genes: NP_075443 and YALI0A14806g and YALI0E34037g and YALI0A02915g and YALI0F24673g and YALI0B01540g and YALI0C12210g and YALI0F01771g and YALI0A17468g and YALI0F08613g and YALI0D09273g
   Note: Reaction included due to orthology and bidirectional BLAST with S. cerevisiae gene, added by getModelFromHomology, manual curated grRules

Genes: YALI0C06446g, YALI0D09273g, YALI0E03212g, YALI0E21307g, YALI0F27665g, YALI0E00418g, YALI0D17402g, YALI0D25168g, YALI0F20504g, YALI0D18568g, NP_075438, NP_075434, YALI0F04114g, YALI0E19723g, YALI0F03201g, YALI0E10144g, YALI0E16709g, YALI0F04103g, YALI0E12628g, YALI0F03567g, NP_075443, YALI0A14806g, YALI0E34037g, YALI0A02915g, YALI0F24673g, YALI0B01540g, YALI0C12210g, YALI0F01771g, YALI0A17468g, YALI0F08613g, YALI0E31647g, YALI0B08140g, YALI0B08184g, YALI0E16368g, YALI0D11176g

Subsystem: Sulfur metabolism